modelSCE_Amylase (edkerk/pcSecYeastSpecies): Reactions with no subsystem (part 104 of 132)
Organism: Saccharomyces cerevisiae S288C
21266 reactions and 874 genes.

18692. r_YKL184W_peptide_translation
   1870 H2O + 935 ATP + 935 GTP + 35 Ala-tRNA(Ala) + 16 Arg-tRNA(Arg) + 26 Asn-tRNA(Asn) + 30 Asp-tRNA(Asp) + 11 Cys-tRNA(Cys) + 12 Gln-tRNA(Gln) + 32 Glu-tRNA(Glu) + 25 Gly-tRNA(Gly) + 12 His-tRNA(His) + 24 Ile-tRNA(Ile) + 46 Leu-tRNA(Leu) + 31 Lys-tRNA(Lys) + 8 Met-tRNA(Met) + 26 Phe-tRNA(Phe) + 18 Pro-tRNA(Pro) + 33 Ser-tRNA(Ser) + 27 Thr-tRNA(Thr) + 3 Trp-tRNA(Trp) + 20 Tyr-tRNA(Tyr) + 32 Val-tRNA(Val) -> 1870 H+ + 1870 phosphate + 935 ADP + 935 GDP + 35 tRNA(Ala) + 16 tRNA(Arg) + 26 tRNA(Asn) + 30 tRNA(Asp) + 11 tRNA(Cys) + 12 tRNA(Gln) + 32 tRNA(Glu) + 25 tRNA(Gly) + 12 tRNA(His) + 24 tRNA(Ile) + 46 tRNA(Leu) + 31 tRNA(Lys) + 8 tRNA(Met) + 26 tRNA(Phe) + 18 tRNA(Pro) + 33 tRNA(Ser) + 27 tRNA(Thr) + 3 tRNA(Trp) + 20 tRNA(Tyr) + 32 tRNA(Val) + YKL184W_peptide  (cytoplasm)

18693. r_YKL188C_peptide_translation
   3418 H2O + 1709 ATP + 1709 GTP + 45 Ala-tRNA(Ala) + 48 Arg-tRNA(Arg) + 57 Asn-tRNA(Asn) + 44 Asp-tRNA(Asp) + 11 Cys-tRNA(Cys) + 31 Gln-tRNA(Gln) + 56 Glu-tRNA(Glu) + 35 Gly-tRNA(Gly) + 16 His-tRNA(His) + 59 Ile-tRNA(Ile) + 114 Leu-tRNA(Leu) + 67 Lys-tRNA(Lys) + 15 Met-tRNA(Met) + 36 Phe-tRNA(Phe) + 27 Pro-tRNA(Pro) + 81 Ser-tRNA(Ser) + 47 Thr-tRNA(Thr) + 7 Trp-tRNA(Trp) + 24 Tyr-tRNA(Tyr) + 34 Val-tRNA(Val) -> 3418 H+ + 3418 phosphate + 1709 ADP + 1709 GDP + 45 tRNA(Ala) + 48 tRNA(Arg) + 57 tRNA(Asn) + 44 tRNA(Asp) + 11 tRNA(Cys) + 31 tRNA(Gln) + 56 tRNA(Glu) + 35 tRNA(Gly) + 16 tRNA(His) + 59 tRNA(Ile) + 114 tRNA(Leu) + 67 tRNA(Lys) + 15 tRNA(Met) + 36 tRNA(Phe) + 27 tRNA(Pro) + 81 tRNA(Ser) + 47 tRNA(Thr) + 7 tRNA(Trp) + 24 tRNA(Tyr) + 34 tRNA(Val) + YKL188C_peptide  (cytoplasm)

18694. r_YKL192C_peptide_translation
   506 H2O + 253 ATP + 253 GTP + 10 Ala-tRNA(Ala) + 8 Arg-tRNA(Arg) + 7 Asn-tRNA(Asn) + 12 Asp-tRNA(Asp) + Cys-tRNA(Cys) + 5 Gln-tRNA(Gln) + 7 Glu-tRNA(Glu) + 3 Gly-tRNA(Gly) + His-tRNA(His) + 11 Ile-tRNA(Ile) + 8 Leu-tRNA(Leu) + 6 Lys-tRNA(Lys) + 4 Met-tRNA(Met) + 5 Phe-tRNA(Phe) + 4 Pro-tRNA(Pro) + 15 Ser-tRNA(Ser) + 5 Thr-tRNA(Thr) + 3 Tyr-tRNA(Tyr) + 11 Val-tRNA(Val) -> 506 H+ + 506 phosphate + 253 ADP + 253 GDP + 10 tRNA(Ala) + 8 tRNA(Arg) + 7 tRNA(Asn) + 12 tRNA(Asp) + tRNA(Cys) + 5 tRNA(Gln) + 7 tRNA(Glu) + 3 tRNA(Gly) + tRNA(His) + 11 tRNA(Ile) + 8 tRNA(Leu) + 6 tRNA(Lys) + 4 tRNA(Met) + 5 tRNA(Phe) + 4 tRNA(Pro) + 15 tRNA(Ser) + 5 tRNA(Thr) + 3 tRNA(Tyr) + 11 tRNA(Val) + YKL192C_peptide  (cytoplasm)

18695. r_YKL194C_peptide_translation
   1854 H2O + 927 ATP + 927 GTP + 20 Ala-tRNA(Ala) + 23 Arg-tRNA(Arg) + 29 Asn-tRNA(Asn) + 28 Asp-tRNA(Asp) + 5 Cys-tRNA(Cys) + 19 Gln-tRNA(Gln) + 31 Glu-tRNA(Glu) + 22 Gly-tRNA(Gly) + 12 His-tRNA(His) + 29 Ile-tRNA(Ile) + 42 Leu-tRNA(Leu) + 41 Lys-tRNA(Lys) + 15 Met-tRNA(Met) + 31 Phe-tRNA(Phe) + 23 Pro-tRNA(Pro) + 28 Ser-tRNA(Ser) + 20 Thr-tRNA(Thr) + 10 Trp-tRNA(Trp) + 15 Tyr-tRNA(Tyr) + 20 Val-tRNA(Val) -> 1854 H+ + 1854 phosphate + 927 ADP + 927 GDP + 20 tRNA(Ala) + 23 tRNA(Arg) + 29 tRNA(Asn) + 28 tRNA(Asp) + 5 tRNA(Cys) + 19 tRNA(Gln) + 31 tRNA(Glu) + 22 tRNA(Gly) + 12 tRNA(His) + 29 tRNA(Ile) + 42 tRNA(Leu) + 41 tRNA(Lys) + 15 tRNA(Met) + 31 tRNA(Phe) + 23 tRNA(Pro) + 28 tRNA(Ser) + 20 tRNA(Thr) + 10 tRNA(Trp) + 15 tRNA(Tyr) + 20 tRNA(Val) + YKL194C_peptide  (cytoplasm)

18696. r_YKL211C_peptide_translation
   1942 H2O + 971 ATP + 971 GTP + 32 Ala-tRNA(Ala) + 18 Arg-tRNA(Arg) + 23 Asn-tRNA(Asn) + 23 Asp-tRNA(Asp) + 9 Cys-tRNA(Cys) + 14 Gln-tRNA(Gln) + 33 Glu-tRNA(Glu) + 32 Gly-tRNA(Gly) + 15 His-tRNA(His) + 33 Ile-tRNA(Ile) + 47 Leu-tRNA(Leu) + 34 Lys-tRNA(Lys) + 9 Met-tRNA(Met) + 17 Phe-tRNA(Phe) + 24 Pro-tRNA(Pro) + 39 Ser-tRNA(Ser) + 23 Thr-tRNA(Thr) + 3 Trp-tRNA(Trp) + 16 Tyr-tRNA(Tyr) + 41 Val-tRNA(Val) -> 1942 H+ + 1942 phosphate + 971 ADP + 971 GDP + 32 tRNA(Ala) + 18 tRNA(Arg) + 23 tRNA(Asn) + 23 tRNA(Asp) + 9 tRNA(Cys) + 14 tRNA(Gln) + 33 tRNA(Glu) + 32 tRNA(Gly) + 15 tRNA(His) + 33 tRNA(Ile) + 47 tRNA(Leu) + 34 tRNA(Lys) + 9 tRNA(Met) + 17 tRNA(Phe) + 24 tRNA(Pro) + 39 tRNA(Ser) + 23 tRNA(Thr) + 3 tRNA(Trp) + 16 tRNA(Tyr) + 41 tRNA(Val) + YKL211C_peptide  (cytoplasm)

18697. r_YKL212W_peptide_translation
   2498 H2O + 1249 ATP + 1249 GTP + 40 Ala-tRNA(Ala) + 30 Arg-tRNA(Arg) + 41 Asn-tRNA(Asn) + 37 Asp-tRNA(Asp) + 4 Cys-tRNA(Cys) + 27 Gln-tRNA(Gln) + 33 Glu-tRNA(Glu) + 37 Gly-tRNA(Gly) + 20 His-tRNA(His) + 32 Ile-tRNA(Ile) + 57 Leu-tRNA(Leu) + 40 Lys-tRNA(Lys) + 7 Met-tRNA(Met) + 40 Phe-tRNA(Phe) + 23 Pro-tRNA(Pro) + 36 Ser-tRNA(Ser) + 35 Thr-tRNA(Thr) + 9 Trp-tRNA(Trp) + 26 Tyr-tRNA(Tyr) + 50 Val-tRNA(Val) -> 2498 H+ + 2498 phosphate + 1249 ADP + 1249 GDP + 40 tRNA(Ala) + 30 tRNA(Arg) + 41 tRNA(Asn) + 37 tRNA(Asp) + 4 tRNA(Cys) + 27 tRNA(Gln) + 33 tRNA(Glu) + 37 tRNA(Gly) + 20 tRNA(His) + 32 tRNA(Ile) + 57 tRNA(Leu) + 40 tRNA(Lys) + 7 tRNA(Met) + 40 tRNA(Phe) + 23 tRNA(Pro) + 36 tRNA(Ser) + 35 tRNA(Thr) + 9 tRNA(Trp) + 26 tRNA(Tyr) + 50 tRNA(Val) + YKL212W_peptide  (cytoplasm)

18698. r_YKL215C_peptide_translation
   5150 H2O + 2575 ATP + 2575 GTP + 79 Ala-tRNA(Ala) + 58 Arg-tRNA(Arg) + 58 Asn-tRNA(Asn) + 78 Asp-tRNA(Asp) + 14 Cys-tRNA(Cys) + 36 Gln-tRNA(Gln) + 74 Glu-tRNA(Glu) + 125 Gly-tRNA(Gly) + 28 His-tRNA(His) + 111 Ile-tRNA(Ile) + 108 Leu-tRNA(Leu) + 84 Lys-tRNA(Lys) + 19 Met-tRNA(Met) + 58 Phe-tRNA(Phe) + 53 Pro-tRNA(Pro) + 105 Ser-tRNA(Ser) + 79 Thr-tRNA(Thr) + 8 Trp-tRNA(Trp) + 35 Tyr-tRNA(Tyr) + 77 Val-tRNA(Val) -> 5150 H+ + 5150 phosphate + 2575 ADP + 2575 GDP + 79 tRNA(Ala) + 58 tRNA(Arg) + 58 tRNA(Asn) + 78 tRNA(Asp) + 14 tRNA(Cys) + 36 tRNA(Gln) + 74 tRNA(Glu) + 125 tRNA(Gly) + 28 tRNA(His) + 111 tRNA(Ile) + 108 tRNA(Leu) + 84 tRNA(Lys) + 19 tRNA(Met) + 58 tRNA(Phe) + 53 tRNA(Pro) + 105 tRNA(Ser) + 79 tRNA(Thr) + 8 tRNA(Trp) + 35 tRNA(Tyr) + 77 tRNA(Val) + YKL215C_peptide  (cytoplasm)

18699. r_YKL216W_peptide_translation
   1262 H2O + 631 ATP + 631 GTP + 20 Ala-tRNA(Ala) + 9 Arg-tRNA(Arg) + 22 Asn-tRNA(Asn) + 13 Asp-tRNA(Asp) + 3 Cys-tRNA(Cys) + 7 Gln-tRNA(Gln) + 24 Glu-tRNA(Glu) + 26 Gly-tRNA(Gly) + 3 His-tRNA(His) + 23 Ile-tRNA(Ile) + 29 Leu-tRNA(Leu) + 25 Lys-tRNA(Lys) + 9 Met-tRNA(Met) + 20 Phe-tRNA(Phe) + 17 Pro-tRNA(Pro) + 19 Ser-tRNA(Ser) + 17 Thr-tRNA(Thr) + 12 Tyr-tRNA(Tyr) + 17 Val-tRNA(Val) -> 1262 H+ + 1262 phosphate + 631 ADP + 631 GDP + 20 tRNA(Ala) + 9 tRNA(Arg) + 22 tRNA(Asn) + 13 tRNA(Asp) + 3 tRNA(Cys) + 7 tRNA(Gln) + 24 tRNA(Glu) + 26 tRNA(Gly) + 3 tRNA(His) + 23 tRNA(Ile) + 29 tRNA(Leu) + 25 tRNA(Lys) + 9 tRNA(Met) + 20 tRNA(Phe) + 17 tRNA(Pro) + 19 tRNA(Ser) + 17 tRNA(Thr) + 12 tRNA(Tyr) + 17 tRNA(Val) + YKL216W_peptide  (cytoplasm)

18700. r_YKL217W_peptide_translation
   2470 H2O + 1235 ATP + 1235 GTP + 56 Ala-tRNA(Ala) + 23 Arg-tRNA(Arg) + 17 Asn-tRNA(Asn) + 27 Asp-tRNA(Asp) + 11 Cys-tRNA(Cys) + 18 Gln-tRNA(Gln) + 37 Glu-tRNA(Glu) + 41 Gly-tRNA(Gly) + 9 His-tRNA(His) + 40 Ile-tRNA(Ile) + 63 Leu-tRNA(Leu) + 32 Lys-tRNA(Lys) + 17 Met-tRNA(Met) + 40 Phe-tRNA(Phe) + 27 Pro-tRNA(Pro) + 41 Ser-tRNA(Ser) + 32 Thr-tRNA(Thr) + 16 Trp-tRNA(Trp) + 29 Tyr-tRNA(Tyr) + 41 Val-tRNA(Val) -> 2470 H+ + 2470 phosphate + 1235 ADP + 1235 GDP + 56 tRNA(Ala) + 23 tRNA(Arg) + 17 tRNA(Asn) + 27 tRNA(Asp) + 11 tRNA(Cys) + 18 tRNA(Gln) + 37 tRNA(Glu) + 41 tRNA(Gly) + 9 tRNA(His) + 40 tRNA(Ile) + 63 tRNA(Leu) + 32 tRNA(Lys) + 17 tRNA(Met) + 40 tRNA(Phe) + 27 tRNA(Pro) + 41 tRNA(Ser) + 32 tRNA(Thr) + 16 tRNA(Trp) + 29 tRNA(Tyr) + 41 tRNA(Val) + YKL217W_peptide  (cytoplasm)

18701. r_YKL218C_peptide_translation
   1310 H2O + 655 ATP + 655 GTP + 35 Ala-tRNA(Ala) + 15 Arg-tRNA(Arg) + 12 Asn-tRNA(Asn) + 16 Asp-tRNA(Asp) + 3 Cys-tRNA(Cys) + 12 Gln-tRNA(Gln) + 20 Glu-tRNA(Glu) + 34 Gly-tRNA(Gly) + 7 His-tRNA(His) + 22 Ile-tRNA(Ile) + 30 Leu-tRNA(Leu) + 20 Lys-tRNA(Lys) + 8 Met-tRNA(Met) + 12 Phe-tRNA(Phe) + 14 Pro-tRNA(Pro) + 19 Ser-tRNA(Ser) + 15 Thr-tRNA(Thr) + 9 Tyr-tRNA(Tyr) + 24 Val-tRNA(Val) -> 1310 H+ + 1310 phosphate + 655 ADP + 655 GDP + 35 tRNA(Ala) + 15 tRNA(Arg) + 12 tRNA(Asn) + 16 tRNA(Asp) + 3 tRNA(Cys) + 12 tRNA(Gln) + 20 tRNA(Glu) + 34 tRNA(Gly) + 7 tRNA(His) + 22 tRNA(Ile) + 30 tRNA(Leu) + 20 tRNA(Lys) + 8 tRNA(Met) + 12 tRNA(Phe) + 14 tRNA(Pro) + 19 tRNA(Ser) + 15 tRNA(Thr) + 9 tRNA(Tyr) + 24 tRNA(Val) + YKL218C_peptide  (cytoplasm)

18702. r_YKL220C_peptide_translation
   2850 H2O + 1425 ATP + 1425 GTP + 56 Ala-tRNA(Ala) + 28 Arg-tRNA(Arg) + 29 Asn-tRNA(Asn) + 21 Asp-tRNA(Asp) + 15 Cys-tRNA(Cys) + 15 Gln-tRNA(Gln) + 31 Glu-tRNA(Glu) + 47 Gly-tRNA(Gly) + 18 His-tRNA(His) + 44 Ile-tRNA(Ile) + 71 Leu-tRNA(Leu) + 47 Lys-tRNA(Lys) + 17 Met-tRNA(Met) + 42 Phe-tRNA(Phe) + 28 Pro-tRNA(Pro) + 50 Ser-tRNA(Ser) + 42 Thr-tRNA(Thr) + 11 Trp-tRNA(Trp) + 43 Tyr-tRNA(Tyr) + 57 Val-tRNA(Val) -> 2850 H+ + 2850 phosphate + 1425 ADP + 1425 GDP + 56 tRNA(Ala) + 28 tRNA(Arg) + 29 tRNA(Asn) + 21 tRNA(Asp) + 15 tRNA(Cys) + 15 tRNA(Gln) + 31 tRNA(Glu) + 47 tRNA(Gly) + 18 tRNA(His) + 44 tRNA(Ile) + 71 tRNA(Leu) + 47 tRNA(Lys) + 17 tRNA(Met) + 42 tRNA(Phe) + 28 tRNA(Pro) + 50 tRNA(Ser) + 42 tRNA(Thr) + 11 tRNA(Trp) + 43 tRNA(Tyr) + 57 tRNA(Val) + YKL220C_peptide  (cytoplasm)

18703. r_YKR009C_peptide_translation
   3606 H2O + 1803 ATP + 1803 GTP + 79 Ala-tRNA(Ala) + 28 Arg-tRNA(Arg) + 49 Asn-tRNA(Asn) + 39 Asp-tRNA(Asp) + 6 Cys-tRNA(Cys) + 28 Gln-tRNA(Gln) + 51 Glu-tRNA(Glu) + 72 Gly-tRNA(Gly) + 18 His-tRNA(His) + 56 Ile-tRNA(Ile) + 77 Leu-tRNA(Leu) + 77 Lys-tRNA(Lys) + 13 Met-tRNA(Met) + 45 Phe-tRNA(Phe) + 39 Pro-tRNA(Pro) + 58 Ser-tRNA(Ser) + 56 Thr-tRNA(Thr) + 10 Trp-tRNA(Trp) + 29 Tyr-tRNA(Tyr) + 71 Val-tRNA(Val) -> 3606 H+ + 3606 phosphate + 1803 ADP + 1803 GDP + 79 tRNA(Ala) + 28 tRNA(Arg) + 49 tRNA(Asn) + 39 tRNA(Asp) + 6 tRNA(Cys) + 28 tRNA(Gln) + 51 tRNA(Glu) + 72 tRNA(Gly) + 18 tRNA(His) + 56 tRNA(Ile) + 77 tRNA(Leu) + 77 tRNA(Lys) + 13 tRNA(Met) + 45 tRNA(Phe) + 39 tRNA(Pro) + 58 tRNA(Ser) + 56 tRNA(Thr) + 10 tRNA(Trp) + 29 tRNA(Tyr) + 71 tRNA(Val) + YKR009C_peptide  (cytoplasm)

18704. r_YKR031C_peptide_translation
   6738 H2O + 3369 ATP + 3369 GTP + 72 Ala-tRNA(Ala) + 107 Arg-tRNA(Arg) + 126 Asn-tRNA(Asn) + 107 Asp-tRNA(Asp) + 16 Cys-tRNA(Cys) + 58 Gln-tRNA(Gln) + 130 Glu-tRNA(Glu) + 73 Gly-tRNA(Gly) + 60 His-tRNA(His) + 103 Ile-tRNA(Ile) + 168 Leu-tRNA(Leu) + 128 Lys-tRNA(Lys) + 32 Met-tRNA(Met) + 75 Phe-tRNA(Phe) + 64 Pro-tRNA(Pro) + 155 Ser-tRNA(Ser) + 70 Thr-tRNA(Thr) + 30 Trp-tRNA(Trp) + 46 Tyr-tRNA(Tyr) + 64 Val-tRNA(Val) -> 6738 H+ + 6738 phosphate + 3369 ADP + 3369 GDP + 72 tRNA(Ala) + 107 tRNA(Arg) + 126 tRNA(Asn) + 107 tRNA(Asp) + 16 tRNA(Cys) + 58 tRNA(Gln) + 130 tRNA(Glu) + 73 tRNA(Gly) + 60 tRNA(His) + 103 tRNA(Ile) + 168 tRNA(Leu) + 128 tRNA(Lys) + 32 tRNA(Met) + 75 tRNA(Phe) + 64 tRNA(Pro) + 155 tRNA(Ser) + 70 tRNA(Thr) + 30 tRNA(Trp) + 46 tRNA(Tyr) + 64 tRNA(Val) + YKR031C_peptide  (cytoplasm)

18705. r_YKR039W_peptide_translation
   2414 H2O + 1207 ATP + 1207 GTP + 54 Ala-tRNA(Ala) + 19 Arg-tRNA(Arg) + 20 Asn-tRNA(Asn) + 20 Asp-tRNA(Asp) + 6 Cys-tRNA(Cys) + 10 Gln-tRNA(Gln) + 27 Glu-tRNA(Glu) + 60 Gly-tRNA(Gly) + 8 His-tRNA(His) + 54 Ile-tRNA(Ile) + 52 Leu-tRNA(Leu) + 33 Lys-tRNA(Lys) + 16 Met-tRNA(Met) + 41 Phe-tRNA(Phe) + 26 Pro-tRNA(Pro) + 46 Ser-tRNA(Ser) + 29 Thr-tRNA(Thr) + 15 Trp-tRNA(Trp) + 19 Tyr-tRNA(Tyr) + 48 Val-tRNA(Val) -> 2414 H+ + 2414 phosphate + 1207 ADP + 1207 GDP + 54 tRNA(Ala) + 19 tRNA(Arg) + 20 tRNA(Asn) + 20 tRNA(Asp) + 6 tRNA(Cys) + 10 tRNA(Gln) + 27 tRNA(Glu) + 60 tRNA(Gly) + 8 tRNA(His) + 54 tRNA(Ile) + 52 tRNA(Leu) + 33 tRNA(Lys) + 16 tRNA(Met) + 41 tRNA(Phe) + 26 tRNA(Pro) + 46 tRNA(Ser) + 29 tRNA(Thr) + 15 tRNA(Trp) + 19 tRNA(Tyr) + 48 tRNA(Val) + YKR039W_peptide  (cytoplasm)

18706. r_YKR043C_peptide_translation
   1090 H2O + 545 ATP + 545 GTP + 13 Ala-tRNA(Ala) + 22 Arg-tRNA(Arg) + 10 Asn-tRNA(Asn) + 18 Asp-tRNA(Asp) + 4 Cys-tRNA(Cys) + 13 Gln-tRNA(Gln) + 22 Glu-tRNA(Glu) + 21 Gly-tRNA(Gly) + 9 His-tRNA(His) + 17 Ile-tRNA(Ile) + 26 Leu-tRNA(Leu) + 10 Lys-tRNA(Lys) + 5 Met-tRNA(Met) + 8 Phe-tRNA(Phe) + 14 Pro-tRNA(Pro) + 15 Ser-tRNA(Ser) + 14 Thr-tRNA(Thr) + 5 Trp-tRNA(Trp) + 10 Tyr-tRNA(Tyr) + 16 Val-tRNA(Val) -> 1090 H+ + 1090 phosphate + 545 ADP + 545 GDP + 13 tRNA(Ala) + 22 tRNA(Arg) + 10 tRNA(Asn) + 18 tRNA(Asp) + 4 tRNA(Cys) + 13 tRNA(Gln) + 22 tRNA(Glu) + 21 tRNA(Gly) + 9 tRNA(His) + 17 tRNA(Ile) + 26 tRNA(Leu) + 10 tRNA(Lys) + 5 tRNA(Met) + 8 tRNA(Phe) + 14 tRNA(Pro) + 15 tRNA(Ser) + 14 tRNA(Thr) + 5 tRNA(Trp) + 10 tRNA(Tyr) + 16 tRNA(Val) + YKR043C_peptide  (cytoplasm)

18707. r_YKR052C_peptide_translation
   1222 H2O + 611 ATP + 611 GTP + 38 Ala-tRNA(Ala) + 9 Arg-tRNA(Arg) + 14 Asn-tRNA(Asn) + 8 Asp-tRNA(Asp) + 6 Cys-tRNA(Cys) + 12 Gln-tRNA(Gln) + 14 Glu-tRNA(Glu) + 19 Gly-tRNA(Gly) + 8 His-tRNA(His) + 23 Ile-tRNA(Ile) + 25 Leu-tRNA(Leu) + 15 Lys-tRNA(Lys) + 14 Met-tRNA(Met) + 15 Phe-tRNA(Phe) + 14 Pro-tRNA(Pro) + 22 Ser-tRNA(Ser) + 22 Thr-tRNA(Thr) + 5 Trp-tRNA(Trp) + 10 Tyr-tRNA(Tyr) + 12 Val-tRNA(Val) -> 1222 H+ + 1222 phosphate + 611 ADP + 611 GDP + 38 tRNA(Ala) + 9 tRNA(Arg) + 14 tRNA(Asn) + 8 tRNA(Asp) + 6 tRNA(Cys) + 12 tRNA(Gln) + 14 tRNA(Glu) + 19 tRNA(Gly) + 8 tRNA(His) + 23 tRNA(Ile) + 25 tRNA(Leu) + 15 tRNA(Lys) + 14 tRNA(Met) + 15 tRNA(Phe) + 14 tRNA(Pro) + 22 tRNA(Ser) + 22 tRNA(Thr) + 5 tRNA(Trp) + 10 tRNA(Tyr) + 12 tRNA(Val) + YKR052C_peptide  (cytoplasm)

18708. r_YKR053C_peptide_translation
   1622 H2O + 811 ATP + 811 GTP + 17 Ala-tRNA(Ala) + 21 Arg-tRNA(Arg) + 8 Asn-tRNA(Asn) + 18 Asp-tRNA(Asp) + 11 Cys-tRNA(Cys) + 8 Gln-tRNA(Gln) + 17 Glu-tRNA(Glu) + 24 Gly-tRNA(Gly) + 14 His-tRNA(His) + 22 Ile-tRNA(Ile) + 49 Leu-tRNA(Leu) + 15 Lys-tRNA(Lys) + 10 Met-tRNA(Met) + 27 Phe-tRNA(Phe) + 18 Pro-tRNA(Pro) + 31 Ser-tRNA(Ser) + 26 Thr-tRNA(Thr) + 12 Trp-tRNA(Trp) + 20 Tyr-tRNA(Tyr) + 37 Val-tRNA(Val) -> 1622 H+ + 1622 phosphate + 811 ADP + 811 GDP + 17 tRNA(Ala) + 21 tRNA(Arg) + 8 tRNA(Asn) + 18 tRNA(Asp) + 11 tRNA(Cys) + 8 tRNA(Gln) + 17 tRNA(Glu) + 24 tRNA(Gly) + 14 tRNA(His) + 22 tRNA(Ile) + 49 tRNA(Leu) + 15 tRNA(Lys) + 10 tRNA(Met) + 27 tRNA(Phe) + 18 tRNA(Pro) + 31 tRNA(Ser) + 26 tRNA(Thr) + 12 tRNA(Trp) + 20 tRNA(Tyr) + 37 tRNA(Val) + YKR053C_peptide  (cytoplasm)

18709. r_YKR058W_peptide_translation
   2470 H2O + 1235 ATP + 1235 GTP + 29 Ala-tRNA(Ala) + 8 Arg-tRNA(Arg) + 57 Asn-tRNA(Asn) + 51 Asp-tRNA(Asp) + 5 Cys-tRNA(Cys) + 32 Gln-tRNA(Gln) + 63 Glu-tRNA(Glu) + 16 Gly-tRNA(Gly) + 10 His-tRNA(His) + 33 Ile-tRNA(Ile) + 46 Leu-tRNA(Leu) + 37 Lys-tRNA(Lys) + 9 Met-tRNA(Met) + 26 Phe-tRNA(Phe) + 35 Pro-tRNA(Pro) + 63 Ser-tRNA(Ser) + 40 Thr-tRNA(Thr) + 8 Trp-tRNA(Trp) + 18 Tyr-tRNA(Tyr) + 31 Val-tRNA(Val) -> 2470 H+ + 2470 phosphate + 1235 ADP + 1235 GDP + 29 tRNA(Ala) + 8 tRNA(Arg) + 57 tRNA(Asn) + 51 tRNA(Asp) + 5 tRNA(Cys) + 32 tRNA(Gln) + 63 tRNA(Glu) + 16 tRNA(Gly) + 10 tRNA(His) + 33 tRNA(Ile) + 46 tRNA(Leu) + 37 tRNA(Lys) + 9 tRNA(Met) + 26 tRNA(Phe) + 35 tRNA(Pro) + 63 tRNA(Ser) + 40 tRNA(Thr) + 8 tRNA(Trp) + 18 tRNA(Tyr) + 31 tRNA(Val) + YKR058W_peptide  (cytoplasm)

18710. r_YKR061W_peptide_translation
   1706 H2O + 853 ATP + 853 GTP + 17 Ala-tRNA(Ala) + 27 Arg-tRNA(Arg) + 26 Asn-tRNA(Asn) + 28 Asp-tRNA(Asp) + 10 Cys-tRNA(Cys) + 15 Gln-tRNA(Gln) + 30 Glu-tRNA(Glu) + 19 Gly-tRNA(Gly) + 7 His-tRNA(His) + 20 Ile-tRNA(Ile) + 41 Leu-tRNA(Leu) + 23 Lys-tRNA(Lys) + 12 Met-tRNA(Met) + 36 Phe-tRNA(Phe) + 14 Pro-tRNA(Pro) + 32 Ser-tRNA(Ser) + 17 Thr-tRNA(Thr) + 10 Trp-tRNA(Trp) + 26 Tyr-tRNA(Tyr) + 16 Val-tRNA(Val) -> 1706 H+ + 1706 phosphate + 853 ADP + 853 GDP + 17 tRNA(Ala) + 27 tRNA(Arg) + 26 tRNA(Asn) + 28 tRNA(Asp) + 10 tRNA(Cys) + 15 tRNA(Gln) + 30 tRNA(Glu) + 19 tRNA(Gly) + 7 tRNA(His) + 20 tRNA(Ile) + 41 tRNA(Leu) + 23 tRNA(Lys) + 12 tRNA(Met) + 36 tRNA(Phe) + 14 tRNA(Pro) + 32 tRNA(Ser) + 17 tRNA(Thr) + 10 tRNA(Trp) + 26 tRNA(Tyr) + 16 tRNA(Val) + YKR061W_peptide  (cytoplasm)

18711. r_YKR066C_peptide_translation
   1450 H2O + 725 ATP + 725 GTP + 33 Ala-tRNA(Ala) + 14 Arg-tRNA(Arg) + 23 Asn-tRNA(Asn) + 25 Asp-tRNA(Asp) + Cys-tRNA(Cys) + 11 Gln-tRNA(Gln) + 20 Glu-tRNA(Glu) + 30 Gly-tRNA(Gly) + 8 His-tRNA(His) + 9 Ile-tRNA(Ile) + 31 Leu-tRNA(Leu) + 26 Lys-tRNA(Lys) + 7 Met-tRNA(Met) + 20 Phe-tRNA(Phe) + 18 Pro-tRNA(Pro) + 26 Ser-tRNA(Ser) + 20 Thr-tRNA(Thr) + 9 Trp-tRNA(Trp) + 16 Tyr-tRNA(Tyr) + 15 Val-tRNA(Val) -> 1450 H+ + 1450 phosphate + 725 ADP + 725 GDP + 33 tRNA(Ala) + 14 tRNA(Arg) + 23 tRNA(Asn) + 25 tRNA(Asp) + tRNA(Cys) + 11 tRNA(Gln) + 20 tRNA(Glu) + 30 tRNA(Gly) + 8 tRNA(His) + 9 tRNA(Ile) + 31 tRNA(Leu) + 26 tRNA(Lys) + 7 tRNA(Met) + 20 tRNA(Phe) + 18 tRNA(Pro) + 26 tRNA(Ser) + 20 tRNA(Thr) + 9 tRNA(Trp) + 16 tRNA(Tyr) + 15 tRNA(Val) + YKR066C_peptide  (cytoplasm)

18712. r_YKR067W_peptide_translation
   2978 H2O + 1489 ATP + 1489 GTP + 47 Ala-tRNA(Ala) + 41 Arg-tRNA(Arg) + 32 Asn-tRNA(Asn) + 36 Asp-tRNA(Asp) + 8 Cys-tRNA(Cys) + 19 Gln-tRNA(Gln) + 37 Glu-tRNA(Glu) + 34 Gly-tRNA(Gly) + 16 His-tRNA(His) + 57 Ile-tRNA(Ile) + 72 Leu-tRNA(Leu) + 61 Lys-tRNA(Lys) + 11 Met-tRNA(Met) + 39 Phe-tRNA(Phe) + 41 Pro-tRNA(Pro) + 68 Ser-tRNA(Ser) + 39 Thr-tRNA(Thr) + 4 Trp-tRNA(Trp) + 27 Tyr-tRNA(Tyr) + 55 Val-tRNA(Val) -> 2978 H+ + 2978 phosphate + 1489 ADP + 1489 GDP + 47 tRNA(Ala) + 41 tRNA(Arg) + 32 tRNA(Asn) + 36 tRNA(Asp) + 8 tRNA(Cys) + 19 tRNA(Gln) + 37 tRNA(Glu) + 34 tRNA(Gly) + 16 tRNA(His) + 57 tRNA(Ile) + 72 tRNA(Leu) + 61 tRNA(Lys) + 11 tRNA(Met) + 39 tRNA(Phe) + 41 tRNA(Pro) + 68 tRNA(Ser) + 39 tRNA(Thr) + 4 tRNA(Trp) + 27 tRNA(Tyr) + 55 tRNA(Val) + YKR067W_peptide  (cytoplasm)

18713. r_YKR069W_peptide_translation
   2378 H2O + 1189 ATP + 1189 GTP + 25 Ala-tRNA(Ala) + 29 Arg-tRNA(Arg) + 23 Asn-tRNA(Asn) + 32 Asp-tRNA(Asp) + 7 Cys-tRNA(Cys) + 22 Gln-tRNA(Gln) + 44 Glu-tRNA(Glu) + 44 Gly-tRNA(Gly) + 10 His-tRNA(His) + 45 Ile-tRNA(Ile) + 62 Leu-tRNA(Leu) + 42 Lys-tRNA(Lys) + 10 Met-tRNA(Met) + 27 Phe-tRNA(Phe) + 34 Pro-tRNA(Pro) + 39 Ser-tRNA(Ser) + 35 Thr-tRNA(Thr) + 6 Trp-tRNA(Trp) + 10 Tyr-tRNA(Tyr) + 48 Val-tRNA(Val) -> 2378 H+ + 2378 phosphate + 1189 ADP + 1189 GDP + 25 tRNA(Ala) + 29 tRNA(Arg) + 23 tRNA(Asn) + 32 tRNA(Asp) + 7 tRNA(Cys) + 22 tRNA(Gln) + 44 tRNA(Glu) + 44 tRNA(Gly) + 10 tRNA(His) + 45 tRNA(Ile) + 62 tRNA(Leu) + 42 tRNA(Lys) + 10 tRNA(Met) + 27 tRNA(Phe) + 34 tRNA(Pro) + 39 tRNA(Ser) + 35 tRNA(Thr) + 6 tRNA(Trp) + 10 tRNA(Tyr) + 48 tRNA(Val) + YKR069W_peptide  (cytoplasm)

18714. r_YKR072C_peptide_translation
   2254 H2O + 1127 ATP + 1127 GTP + 28 Ala-tRNA(Ala) + 18 Arg-tRNA(Arg) + 35 Asn-tRNA(Asn) + 64 Asp-tRNA(Asp) + 3 Cys-tRNA(Cys) + 28 Gln-tRNA(Gln) + 39 Glu-tRNA(Glu) + 23 Gly-tRNA(Gly) + 8 His-tRNA(His) + 37 Ile-tRNA(Ile) + 35 Leu-tRNA(Leu) + 45 Lys-tRNA(Lys) + 17 Met-tRNA(Met) + 8 Phe-tRNA(Phe) + 37 Pro-tRNA(Pro) + 49 Ser-tRNA(Ser) + 45 Thr-tRNA(Thr) + 7 Trp-tRNA(Trp) + 6 Tyr-tRNA(Tyr) + 31 Val-tRNA(Val) -> 2254 H+ + 2254 phosphate + 1127 ADP + 1127 GDP + 28 tRNA(Ala) + 18 tRNA(Arg) + 35 tRNA(Asn) + 64 tRNA(Asp) + 3 tRNA(Cys) + 28 tRNA(Gln) + 39 tRNA(Glu) + 23 tRNA(Gly) + 8 tRNA(His) + 37 tRNA(Ile) + 35 tRNA(Leu) + 45 tRNA(Lys) + 17 tRNA(Met) + 8 tRNA(Phe) + 37 tRNA(Pro) + 49 tRNA(Ser) + 45 tRNA(Thr) + 7 tRNA(Trp) + 6 tRNA(Tyr) + 31 tRNA(Val) + YKR072C_peptide  (cytoplasm)

18715. r_YKR076W_peptide_translation
   1486 H2O + 743 ATP + 743 GTP + 19 Ala-tRNA(Ala) + 20 Arg-tRNA(Arg) + 15 Asn-tRNA(Asn) + 29 Asp-tRNA(Asp) + 3 Cys-tRNA(Cys) + 12 Gln-tRNA(Gln) + 23 Glu-tRNA(Glu) + 17 Gly-tRNA(Gly) + 14 His-tRNA(His) + 23 Ile-tRNA(Ile) + 27 Leu-tRNA(Leu) + 28 Lys-tRNA(Lys) + 4 Met-tRNA(Met) + 20 Phe-tRNA(Phe) + 14 Pro-tRNA(Pro) + 27 Ser-tRNA(Ser) + 23 Thr-tRNA(Thr) + 10 Trp-tRNA(Trp) + 20 Tyr-tRNA(Tyr) + 23 Val-tRNA(Val) -> 1486 H+ + 1486 phosphate + 743 ADP + 743 GDP + 19 tRNA(Ala) + 20 tRNA(Arg) + 15 tRNA(Asn) + 29 tRNA(Asp) + 3 tRNA(Cys) + 12 tRNA(Gln) + 23 tRNA(Glu) + 17 tRNA(Gly) + 14 tRNA(His) + 23 tRNA(Ile) + 27 tRNA(Leu) + 28 tRNA(Lys) + 4 tRNA(Met) + 20 tRNA(Phe) + 14 tRNA(Pro) + 27 tRNA(Ser) + 23 tRNA(Thr) + 10 tRNA(Trp) + 20 tRNA(Tyr) + 23 tRNA(Val) + YKR076W_peptide  (cytoplasm)

18716. r_YKR080W_peptide_translation
   1286 H2O + 643 ATP + 643 GTP + 18 Ala-tRNA(Ala) + 12 Arg-tRNA(Arg) + 26 Asn-tRNA(Asn) + 17 Asp-tRNA(Asp) + 6 Cys-tRNA(Cys) + 9 Gln-tRNA(Gln) + 24 Glu-tRNA(Glu) + 18 Gly-tRNA(Gly) + 5 His-tRNA(His) + 19 Ile-tRNA(Ile) + 33 Leu-tRNA(Leu) + 28 Lys-tRNA(Lys) + 8 Met-tRNA(Met) + 11 Phe-tRNA(Phe) + 11 Pro-tRNA(Pro) + 16 Ser-tRNA(Ser) + 15 Thr-tRNA(Thr) + Trp-tRNA(Trp) + 16 Tyr-tRNA(Tyr) + 28 Val-tRNA(Val) -> 1286 H+ + 1286 phosphate + 643 ADP + 643 GDP + 18 tRNA(Ala) + 12 tRNA(Arg) + 26 tRNA(Asn) + 17 tRNA(Asp) + 6 tRNA(Cys) + 9 tRNA(Gln) + 24 tRNA(Glu) + 18 tRNA(Gly) + 5 tRNA(His) + 19 tRNA(Ile) + 33 tRNA(Leu) + 28 tRNA(Lys) + 8 tRNA(Met) + 11 tRNA(Phe) + 11 tRNA(Pro) + 16 tRNA(Ser) + 15 tRNA(Thr) + tRNA(Trp) + 16 tRNA(Tyr) + 28 tRNA(Val) + YKR080W_peptide  (cytoplasm)

18717. r_YKR089C_peptide_translation
   3646 H2O + 1823 ATP + 1823 GTP + 38 Ala-tRNA(Ala) + 51 Arg-tRNA(Arg) + 57 Asn-tRNA(Asn) + 53 Asp-tRNA(Asp) + 9 Cys-tRNA(Cys) + 30 Gln-tRNA(Gln) + 57 Glu-tRNA(Glu) + 46 Gly-tRNA(Gly) + 23 His-tRNA(His) + 62 Ile-tRNA(Ile) + 96 Leu-tRNA(Leu) + 62 Lys-tRNA(Lys) + 23 Met-tRNA(Met) + 37 Phe-tRNA(Phe) + 41 Pro-tRNA(Pro) + 103 Ser-tRNA(Ser) + 56 Thr-tRNA(Thr) + 8 Trp-tRNA(Trp) + 22 Tyr-tRNA(Tyr) + 37 Val-tRNA(Val) -> 3646 H+ + 3646 phosphate + 1823 ADP + 1823 GDP + 38 tRNA(Ala) + 51 tRNA(Arg) + 57 tRNA(Asn) + 53 tRNA(Asp) + 9 tRNA(Cys) + 30 tRNA(Gln) + 57 tRNA(Glu) + 46 tRNA(Gly) + 23 tRNA(His) + 62 tRNA(Ile) + 96 tRNA(Leu) + 62 tRNA(Lys) + 23 tRNA(Met) + 37 tRNA(Phe) + 41 tRNA(Pro) + 103 tRNA(Ser) + 56 tRNA(Thr) + 8 tRNA(Trp) + 22 tRNA(Tyr) + 37 tRNA(Val) + YKR089C_peptide  (cytoplasm)

18718. r_YKR093W_peptide_translation
   2410 H2O + 1205 ATP + 1205 GTP + 45 Ala-tRNA(Ala) + 13 Arg-tRNA(Arg) + 25 Asn-tRNA(Asn) + 26 Asp-tRNA(Asp) + 12 Cys-tRNA(Cys) + 17 Gln-tRNA(Gln) + 34 Glu-tRNA(Glu) + 36 Gly-tRNA(Gly) + 8 His-tRNA(His) + 54 Ile-tRNA(Ile) + 43 Leu-tRNA(Leu) + 34 Lys-tRNA(Lys) + 19 Met-tRNA(Met) + 51 Phe-tRNA(Phe) + 34 Pro-tRNA(Pro) + 44 Ser-tRNA(Ser) + 32 Thr-tRNA(Thr) + 13 Trp-tRNA(Trp) + 29 Tyr-tRNA(Tyr) + 33 Val-tRNA(Val) -> 2410 H+ + 2410 phosphate + 1205 ADP + 1205 GDP + 45 tRNA(Ala) + 13 tRNA(Arg) + 25 tRNA(Asn) + 26 tRNA(Asp) + 12 tRNA(Cys) + 17 tRNA(Gln) + 34 tRNA(Glu) + 36 tRNA(Gly) + 8 tRNA(His) + 54 tRNA(Ile) + 43 tRNA(Leu) + 34 tRNA(Lys) + 19 tRNA(Met) + 51 tRNA(Phe) + 34 tRNA(Pro) + 44 tRNA(Ser) + 32 tRNA(Thr) + 13 tRNA(Trp) + 29 tRNA(Tyr) + 33 tRNA(Val) + YKR093W_peptide  (cytoplasm)

18719. r_YKR097W_peptide_translation
   2202 H2O + 1101 ATP + 1101 GTP + 43 Ala-tRNA(Ala) + 21 Arg-tRNA(Arg) + 27 Asn-tRNA(Asn) + 27 Asp-tRNA(Asp) + 10 Cys-tRNA(Cys) + 15 Gln-tRNA(Gln) + 36 Glu-tRNA(Glu) + 36 Gly-tRNA(Gly) + 16 His-tRNA(His) + 36 Ile-tRNA(Ile) + 40 Leu-tRNA(Leu) + 32 Lys-tRNA(Lys) + 15 Met-tRNA(Met) + 21 Phe-tRNA(Phe) + 31 Pro-tRNA(Pro) + 42 Ser-tRNA(Ser) + 39 Thr-tRNA(Thr) + 8 Trp-tRNA(Trp) + 22 Tyr-tRNA(Tyr) + 33 Val-tRNA(Val) -> 2202 H+ + 2202 phosphate + 1101 ADP + 1101 GDP + 43 tRNA(Ala) + 21 tRNA(Arg) + 27 tRNA(Asn) + 27 tRNA(Asp) + 10 tRNA(Cys) + 15 tRNA(Gln) + 36 tRNA(Glu) + 36 tRNA(Gly) + 16 tRNA(His) + 36 tRNA(Ile) + 40 tRNA(Leu) + 32 tRNA(Lys) + 15 tRNA(Met) + 21 tRNA(Phe) + 31 tRNA(Pro) + 42 tRNA(Ser) + 39 tRNA(Thr) + 8 tRNA(Trp) + 22 tRNA(Tyr) + 33 tRNA(Val) + YKR097W_peptide  (cytoplasm)

18720. r_YLL001W_peptide_translation
   3034 H2O + 1517 ATP + 1517 GTP + 32 Ala-tRNA(Ala) + 38 Arg-tRNA(Arg) + 44 Asn-tRNA(Asn) + 57 Asp-tRNA(Asp) + 10 Cys-tRNA(Cys) + 28 Gln-tRNA(Gln) + 54 Glu-tRNA(Glu) + 41 Gly-tRNA(Gly) + 9 His-tRNA(His) + 60 Ile-tRNA(Ile) + 91 Leu-tRNA(Leu) + 57 Lys-tRNA(Lys) + 12 Met-tRNA(Met) + 22 Phe-tRNA(Phe) + 34 Pro-tRNA(Pro) + 59 Ser-tRNA(Ser) + 43 Thr-tRNA(Thr) + Trp-tRNA(Trp) + 22 Tyr-tRNA(Tyr) + 44 Val-tRNA(Val) -> 3034 H+ + 3034 phosphate + 1517 ADP + 1517 GDP + 32 tRNA(Ala) + 38 tRNA(Arg) + 44 tRNA(Asn) + 57 tRNA(Asp) + 10 tRNA(Cys) + 28 tRNA(Gln) + 54 tRNA(Glu) + 41 tRNA(Gly) + 9 tRNA(His) + 60 tRNA(Ile) + 91 tRNA(Leu) + 57 tRNA(Lys) + 12 tRNA(Met) + 22 tRNA(Phe) + 34 tRNA(Pro) + 59 tRNA(Ser) + 43 tRNA(Thr) + tRNA(Trp) + 22 tRNA(Tyr) + 44 tRNA(Val) + YLL001W_peptide  (cytoplasm)

18721. r_YLL012W_peptide_translation
   2298 H2O + 1149 ATP + 1149 GTP + 27 Ala-tRNA(Ala) + 23 Arg-tRNA(Arg) + 37 Asn-tRNA(Asn) + 34 Asp-tRNA(Asp) + 7 Cys-tRNA(Cys) + 14 Gln-tRNA(Gln) + 38 Glu-tRNA(Glu) + 23 Gly-tRNA(Gly) + 21 His-tRNA(His) + 31 Ile-tRNA(Ile) + 58 Leu-tRNA(Leu) + 40 Lys-tRNA(Lys) + 12 Met-tRNA(Met) + 39 Phe-tRNA(Phe) + 23 Pro-tRNA(Pro) + 41 Ser-tRNA(Ser) + 30 Thr-tRNA(Thr) + 13 Trp-tRNA(Trp) + 21 Tyr-tRNA(Tyr) + 42 Val-tRNA(Val) -> 2298 H+ + 2298 phosphate + 1149 ADP + 1149 GDP + 27 tRNA(Ala) + 23 tRNA(Arg) + 37 tRNA(Asn) + 34 tRNA(Asp) + 7 tRNA(Cys) + 14 tRNA(Gln) + 38 tRNA(Glu) + 23 tRNA(Gly) + 21 tRNA(His) + 31 tRNA(Ile) + 58 tRNA(Leu) + 40 tRNA(Lys) + 12 tRNA(Met) + 39 tRNA(Phe) + 23 tRNA(Pro) + 41 tRNA(Ser) + 30 tRNA(Thr) + 13 tRNA(Trp) + 21 tRNA(Tyr) + 42 tRNA(Val) + YLL012W_peptide  (cytoplasm)

18722. r_YLL015W_peptide_translation
   6242 H2O + 3121 ATP + 3121 GTP + 77 Ala-tRNA(Ala) + 72 Arg-tRNA(Arg) + 87 Asn-tRNA(Asn) + 72 Asp-tRNA(Asp) + 17 Cys-tRNA(Cys) + 45 Gln-tRNA(Gln) + 94 Glu-tRNA(Glu) + 73 Gly-tRNA(Gly) + 16 His-tRNA(His) + 139 Ile-tRNA(Ile) + 186 Leu-tRNA(Leu) + 96 Lys-tRNA(Lys) + 40 Met-tRNA(Met) + 76 Phe-tRNA(Phe) + 57 Pro-tRNA(Pro) + 146 Ser-tRNA(Ser) + 81 Thr-tRNA(Thr) + 20 Trp-tRNA(Trp) + 61 Tyr-tRNA(Tyr) + 105 Val-tRNA(Val) -> 6242 H+ + 6242 phosphate + 3121 ADP + 3121 GDP + 77 tRNA(Ala) + 72 tRNA(Arg) + 87 tRNA(Asn) + 72 tRNA(Asp) + 17 tRNA(Cys) + 45 tRNA(Gln) + 94 tRNA(Glu) + 73 tRNA(Gly) + 16 tRNA(His) + 139 tRNA(Ile) + 186 tRNA(Leu) + 96 tRNA(Lys) + 40 tRNA(Met) + 76 tRNA(Phe) + 57 tRNA(Pro) + 146 tRNA(Ser) + 81 tRNA(Thr) + 20 tRNA(Trp) + 61 tRNA(Tyr) + 105 tRNA(Val) + YLL015W_peptide  (cytoplasm)

18723. r_YLL018C_peptide_translation
   2234 H2O + 1117 ATP + 1117 GTP + 43 Ala-tRNA(Ala) + 36 Arg-tRNA(Arg) + 16 Asn-tRNA(Asn) + 33 Asp-tRNA(Asp) + 3 Cys-tRNA(Cys) + 23 Gln-tRNA(Gln) + 57 Glu-tRNA(Glu) + 32 Gly-tRNA(Gly) + 12 His-tRNA(His) + 28 Ile-tRNA(Ile) + 56 Leu-tRNA(Leu) + 48 Lys-tRNA(Lys) + 12 Met-tRNA(Met) + 28 Phe-tRNA(Phe) + 26 Pro-tRNA(Pro) + 28 Ser-tRNA(Ser) + 25 Thr-tRNA(Thr) + Trp-tRNA(Trp) + 18 Tyr-tRNA(Tyr) + 33 Val-tRNA(Val) -> 2234 H+ + 2234 phosphate + 1117 ADP + 1117 GDP + 43 tRNA(Ala) + 36 tRNA(Arg) + 16 tRNA(Asn) + 33 tRNA(Asp) + 3 tRNA(Cys) + 23 tRNA(Gln) + 57 tRNA(Glu) + 32 tRNA(Gly) + 12 tRNA(His) + 28 tRNA(Ile) + 56 tRNA(Leu) + 48 tRNA(Lys) + 12 tRNA(Met) + 28 tRNA(Phe) + 26 tRNA(Pro) + 28 tRNA(Ser) + 25 tRNA(Thr) + tRNA(Trp) + 18 tRNA(Tyr) + 33 tRNA(Val) + YLL018C_peptide  (cytoplasm)

18724. r_YLL018C_A_peptide_translation
   398 H2O + 199 ATP + 199 GTP + 5 Ala-tRNA(Ala) + 5 Arg-tRNA(Arg) + 7 Asn-tRNA(Asn) + 9 Asp-tRNA(Asp) + 4 Cys-tRNA(Cys) + 4 Gln-tRNA(Gln) + 6 Glu-tRNA(Glu) + 7 Gly-tRNA(Gly) + 3 His-tRNA(His) + Ile-tRNA(Ile) + 11 Leu-tRNA(Leu) + 6 Lys-tRNA(Lys) + 7 Met-tRNA(Met) + Phe-tRNA(Phe) + 7 Pro-tRNA(Pro) + 6 Ser-tRNA(Ser) + 4 Thr-tRNA(Thr) + Trp-tRNA(Trp) + 4 Tyr-tRNA(Tyr) + Val-tRNA(Val) -> 398 H+ + 398 phosphate + 199 ADP + 199 GDP + 5 tRNA(Ala) + 5 tRNA(Arg) + 7 tRNA(Asn) + 9 tRNA(Asp) + 4 tRNA(Cys) + 4 tRNA(Gln) + 6 tRNA(Glu) + 7 tRNA(Gly) + 3 tRNA(His) + tRNA(Ile) + 11 tRNA(Leu) + 6 tRNA(Lys) + 7 tRNA(Met) + tRNA(Phe) + 7 tRNA(Pro) + 6 tRNA(Ser) + 4 tRNA(Thr) + tRNA(Trp) + 4 tRNA(Tyr) + tRNA(Val) + YLL018C_A_peptide  (cytoplasm)

18725. r_YLL028W_peptide_translation
   2350 H2O + 1175 ATP + 1175 GTP + 59 Ala-tRNA(Ala) + 20 Arg-tRNA(Arg) + 19 Asn-tRNA(Asn) + 18 Asp-tRNA(Asp) + 12 Cys-tRNA(Cys) + 8 Gln-tRNA(Gln) + 26 Glu-tRNA(Glu) + 48 Gly-tRNA(Gly) + 11 His-tRNA(His) + 43 Ile-tRNA(Ile) + 58 Leu-tRNA(Leu) + 21 Lys-tRNA(Lys) + 22 Met-tRNA(Met) + 40 Phe-tRNA(Phe) + 33 Pro-tRNA(Pro) + 35 Ser-tRNA(Ser) + 33 Thr-tRNA(Thr) + 9 Trp-tRNA(Trp) + 26 Tyr-tRNA(Tyr) + 46 Val-tRNA(Val) -> 2350 H+ + 2350 phosphate + 1175 ADP + 1175 GDP + 59 tRNA(Ala) + 20 tRNA(Arg) + 19 tRNA(Asn) + 18 tRNA(Asp) + 12 tRNA(Cys) + 8 tRNA(Gln) + 26 tRNA(Glu) + 48 tRNA(Gly) + 11 tRNA(His) + 43 tRNA(Ile) + 58 tRNA(Leu) + 21 tRNA(Lys) + 22 tRNA(Met) + 40 tRNA(Phe) + 33 tRNA(Pro) + 35 tRNA(Ser) + 33 tRNA(Thr) + 9 tRNA(Trp) + 26 tRNA(Tyr) + 46 tRNA(Val) + YLL028W_peptide  (cytoplasm)

18726. r_YLL031C_peptide_translation
   4074 H2O + 2037 ATP + 2037 GTP + 50 Ala-tRNA(Ala) + 28 Arg-tRNA(Arg) + 56 Asn-tRNA(Asn) + 53 Asp-tRNA(Asp) + 12 Cys-tRNA(Cys) + 35 Gln-tRNA(Gln) + 34 Glu-tRNA(Glu) + 52 Gly-tRNA(Gly) + 30 His-tRNA(His) + 107 Ile-tRNA(Ile) + 131 Leu-tRNA(Leu) + 46 Lys-tRNA(Lys) + 23 Met-tRNA(Met) + 71 Phe-tRNA(Phe) + 38 Pro-tRNA(Pro) + 77 Ser-tRNA(Ser) + 68 Thr-tRNA(Thr) + 22 Trp-tRNA(Trp) + 32 Tyr-tRNA(Tyr) + 53 Val-tRNA(Val) -> 4074 H+ + 4074 phosphate + 2037 ADP + 2037 GDP + 50 tRNA(Ala) + 28 tRNA(Arg) + 56 tRNA(Asn) + 53 tRNA(Asp) + 12 tRNA(Cys) + 35 tRNA(Gln) + 34 tRNA(Glu) + 52 tRNA(Gly) + 30 tRNA(His) + 107 tRNA(Ile) + 131 tRNA(Leu) + 46 tRNA(Lys) + 23 tRNA(Met) + 71 tRNA(Phe) + 38 tRNA(Pro) + 77 tRNA(Ser) + 68 tRNA(Thr) + 22 tRNA(Trp) + 32 tRNA(Tyr) + 53 tRNA(Val) + YLL031C_peptide  (cytoplasm)

18727. r_YLL041C_peptide_translation
   1070 H2O + 535 ATP + 535 GTP + 19 Ala-tRNA(Ala) + 15 Arg-tRNA(Arg) + 12 Asn-tRNA(Asn) + 14 Asp-tRNA(Asp) + 15 Cys-tRNA(Cys) + 14 Gln-tRNA(Gln) + 9 Glu-tRNA(Glu) + 11 Gly-tRNA(Gly) + 4 His-tRNA(His) + 14 Ile-tRNA(Ile) + 29 Leu-tRNA(Leu) + 21 Lys-tRNA(Lys) + 10 Met-tRNA(Met) + 7 Phe-tRNA(Phe) + 14 Pro-tRNA(Pro) + 17 Ser-tRNA(Ser) + 18 Thr-tRNA(Thr) + 4 Trp-tRNA(Trp) + 11 Tyr-tRNA(Tyr) + 9 Val-tRNA(Val) -> 1070 H+ + 1070 phosphate + 535 ADP + 535 GDP + 19 tRNA(Ala) + 15 tRNA(Arg) + 12 tRNA(Asn) + 14 tRNA(Asp) + 15 tRNA(Cys) + 14 tRNA(Gln) + 9 tRNA(Glu) + 11 tRNA(Gly) + 4 tRNA(His) + 14 tRNA(Ile) + 29 tRNA(Leu) + 21 tRNA(Lys) + 10 tRNA(Met) + 7 tRNA(Phe) + 14 tRNA(Pro) + 17 tRNA(Ser) + 18 tRNA(Thr) + 4 tRNA(Trp) + 11 tRNA(Tyr) + 9 tRNA(Val) + YLL041C_peptide  (cytoplasm)

18728. r_YLL043W_peptide_translation
   2682 H2O + 1341 ATP + 1341 GTP + 51 Ala-tRNA(Ala) + 29 Arg-tRNA(Arg) + 55 Asn-tRNA(Asn) + 35 Asp-tRNA(Asp) + 6 Cys-tRNA(Cys) + 25 Gln-tRNA(Gln) + 28 Glu-tRNA(Glu) + 49 Gly-tRNA(Gly) + 18 His-tRNA(His) + 29 Ile-tRNA(Ile) + 41 Leu-tRNA(Leu) + 29 Lys-tRNA(Lys) + 23 Met-tRNA(Met) + 32 Phe-tRNA(Phe) + 34 Pro-tRNA(Pro) + 69 Ser-tRNA(Ser) + 43 Thr-tRNA(Thr) + 10 Trp-tRNA(Trp) + 25 Tyr-tRNA(Tyr) + 39 Val-tRNA(Val) -> 2682 H+ + 2682 phosphate + 1341 ADP + 1341 GDP + 51 tRNA(Ala) + 29 tRNA(Arg) + 55 tRNA(Asn) + 35 tRNA(Asp) + 6 tRNA(Cys) + 25 tRNA(Gln) + 28 tRNA(Glu) + 49 tRNA(Gly) + 18 tRNA(His) + 29 tRNA(Ile) + 41 tRNA(Leu) + 29 tRNA(Lys) + 23 tRNA(Met) + 32 tRNA(Phe) + 34 tRNA(Pro) + 69 tRNA(Ser) + 43 tRNA(Thr) + 10 tRNA(Trp) + 25 tRNA(Tyr) + 39 tRNA(Val) + YLL043W_peptide  (cytoplasm)

18729. r_YLL048C_peptide_translation
   6650 H2O + 3325 ATP + 3325 GTP + 105 Ala-tRNA(Ala) + 76 Arg-tRNA(Arg) + 96 Asn-tRNA(Asn) + 78 Asp-tRNA(Asp) + 15 Cys-tRNA(Cys) + 59 Gln-tRNA(Gln) + 93 Glu-tRNA(Glu) + 78 Gly-tRNA(Gly) + 29 His-tRNA(His) + 152 Ile-tRNA(Ile) + 185 Leu-tRNA(Leu) + 101 Lys-tRNA(Lys) + 30 Met-tRNA(Met) + 98 Phe-tRNA(Phe) + 49 Pro-tRNA(Pro) + 142 Ser-tRNA(Ser) + 81 Thr-tRNA(Thr) + 27 Trp-tRNA(Trp) + 63 Tyr-tRNA(Tyr) + 105 Val-tRNA(Val) -> 6650 H+ + 6650 phosphate + 3325 ADP + 3325 GDP + 105 tRNA(Ala) + 76 tRNA(Arg) + 96 tRNA(Asn) + 78 tRNA(Asp) + 15 tRNA(Cys) + 59 tRNA(Gln) + 93 tRNA(Glu) + 78 tRNA(Gly) + 29 tRNA(His) + 152 tRNA(Ile) + 185 tRNA(Leu) + 101 tRNA(Lys) + 30 tRNA(Met) + 98 tRNA(Phe) + 49 tRNA(Pro) + 142 tRNA(Ser) + 81 tRNA(Thr) + 27 tRNA(Trp) + 63 tRNA(Tyr) + 105 tRNA(Val) + YLL048C_peptide  (cytoplasm)

18730. r_YLL051C_peptide_translation
   2854 H2O + 1427 ATP + 1427 GTP + 37 Ala-tRNA(Ala) + 28 Arg-tRNA(Arg) + 45 Asn-tRNA(Asn) + 25 Asp-tRNA(Asp) + 13 Cys-tRNA(Cys) + 16 Gln-tRNA(Gln) + 26 Glu-tRNA(Glu) + 31 Gly-tRNA(Gly) + 29 His-tRNA(His) + 67 Ile-tRNA(Ile) + 83 Leu-tRNA(Leu) + 38 Lys-tRNA(Lys) + 9 Met-tRNA(Met) + 55 Phe-tRNA(Phe) + 28 Pro-tRNA(Pro) + 62 Ser-tRNA(Ser) + 35 Thr-tRNA(Thr) + 15 Trp-tRNA(Trp) + 31 Tyr-tRNA(Tyr) + 40 Val-tRNA(Val) -> 2854 H+ + 2854 phosphate + 1427 ADP + 1427 GDP + 37 tRNA(Ala) + 28 tRNA(Arg) + 45 tRNA(Asn) + 25 tRNA(Asp) + 13 tRNA(Cys) + 16 tRNA(Gln) + 26 tRNA(Glu) + 31 tRNA(Gly) + 29 tRNA(His) + 67 tRNA(Ile) + 83 tRNA(Leu) + 38 tRNA(Lys) + 9 tRNA(Met) + 55 tRNA(Phe) + 28 tRNA(Pro) + 62 tRNA(Ser) + 35 tRNA(Thr) + 15 tRNA(Trp) + 31 tRNA(Tyr) + 40 tRNA(Val) + YLL051C_peptide  (cytoplasm)

18731. r_YLL052C_peptide_translation
   602 H2O + 301 ATP + 301 GTP + 7 Ala-tRNA(Ala) + 5 Arg-tRNA(Arg) + 8 Asn-tRNA(Asn) + 9 Asp-tRNA(Asp) + 8 Cys-tRNA(Cys) + 4 Gln-tRNA(Gln) + 8 Glu-tRNA(Glu) + 10 Gly-tRNA(Gly) + 7 His-tRNA(His) + 8 Ile-tRNA(Ile) + 9 Leu-tRNA(Leu) + 2 Lys-tRNA(Lys) + 6 Met-tRNA(Met) + 13 Phe-tRNA(Phe) + 7 Pro-tRNA(Pro) + 14 Ser-tRNA(Ser) + 7 Thr-tRNA(Thr) + 7 Trp-tRNA(Trp) + 2 Tyr-tRNA(Tyr) + 9 Val-tRNA(Val) -> 602 H+ + 602 phosphate + 301 ADP + 301 GDP + 7 tRNA(Ala) + 5 tRNA(Arg) + 8 tRNA(Asn) + 9 tRNA(Asp) + 8 tRNA(Cys) + 4 tRNA(Gln) + 8 tRNA(Glu) + 10 tRNA(Gly) + 7 tRNA(His) + 8 tRNA(Ile) + 9 tRNA(Leu) + 2 tRNA(Lys) + 6 tRNA(Met) + 13 tRNA(Phe) + 7 tRNA(Pro) + 14 tRNA(Ser) + 7 tRNA(Thr) + 7 tRNA(Trp) + 2 tRNA(Tyr) + 9 tRNA(Val) + YLL052C_peptide  (cytoplasm)

18732. r_YLL053C_peptide_translation
   614 H2O + 307 ATP + 307 GTP + 23 Ala-tRNA(Ala) + 5 Arg-tRNA(Arg) + 4 Asn-tRNA(Asn) + 2 Asp-tRNA(Asp) + 2 Cys-tRNA(Cys) + 4 Gln-tRNA(Gln) + 5 Glu-tRNA(Glu) + 15 Gly-tRNA(Gly) + 3 His-tRNA(His) + 7 Ile-tRNA(Ile) + 18 Leu-tRNA(Leu) + 5 Lys-tRNA(Lys) + 9 Met-tRNA(Met) + 8 Phe-tRNA(Phe) + 6 Pro-tRNA(Pro) + 7 Ser-tRNA(Ser) + 11 Thr-tRNA(Thr) + 5 Trp-tRNA(Trp) + 6 Tyr-tRNA(Tyr) + 8 Val-tRNA(Val) -> 614 H+ + 614 phosphate + 307 ADP + 307 GDP + 23 tRNA(Ala) + 5 tRNA(Arg) + 4 tRNA(Asn) + 2 tRNA(Asp) + 2 tRNA(Cys) + 4 tRNA(Gln) + 5 tRNA(Glu) + 15 tRNA(Gly) + 3 tRNA(His) + 7 tRNA(Ile) + 18 tRNA(Leu) + 5 tRNA(Lys) + 9 tRNA(Met) + 8 tRNA(Phe) + 6 tRNA(Pro) + 7 tRNA(Ser) + 11 tRNA(Thr) + 5 tRNA(Trp) + 6 tRNA(Tyr) + 8 tRNA(Val) + YLL053C_peptide  (cytoplasm)

18733. r_YLL057C_peptide_translation
   1654 H2O + 827 ATP + 827 GTP + 23 Ala-tRNA(Ala) + 22 Arg-tRNA(Arg) + 19 Asn-tRNA(Asn) + 28 Asp-tRNA(Asp) + Cys-tRNA(Cys) + 18 Gln-tRNA(Gln) + 28 Glu-tRNA(Glu) + 23 Gly-tRNA(Gly) + 19 His-tRNA(His) + 19 Ile-tRNA(Ile) + 40 Leu-tRNA(Leu) + 26 Lys-tRNA(Lys) + 2 Met-tRNA(Met) + 20 Phe-tRNA(Phe) + 27 Pro-tRNA(Pro) + 30 Ser-tRNA(Ser) + 21 Thr-tRNA(Thr) + 5 Trp-tRNA(Trp) + 16 Tyr-tRNA(Tyr) + 26 Val-tRNA(Val) -> 1654 H+ + 1654 phosphate + 827 ADP + 827 GDP + 23 tRNA(Ala) + 22 tRNA(Arg) + 19 tRNA(Asn) + 28 tRNA(Asp) + tRNA(Cys) + 18 tRNA(Gln) + 28 tRNA(Glu) + 23 tRNA(Gly) + 19 tRNA(His) + 19 tRNA(Ile) + 40 tRNA(Leu) + 26 tRNA(Lys) + 2 tRNA(Met) + 20 tRNA(Phe) + 27 tRNA(Pro) + 30 tRNA(Ser) + 21 tRNA(Thr) + 5 tRNA(Trp) + 16 tRNA(Tyr) + 26 tRNA(Val) + YLL057C_peptide  (cytoplasm)

18734. r_YLL058W_peptide_translation
   2306 H2O + 1153 ATP + 1153 GTP + 35 Ala-tRNA(Ala) + 25 Arg-tRNA(Arg) + 33 Asn-tRNA(Asn) + 25 Asp-tRNA(Asp) + 11 Cys-tRNA(Cys) + 11 Gln-tRNA(Gln) + 47 Glu-tRNA(Glu) + 41 Gly-tRNA(Gly) + 6 His-tRNA(His) + 24 Ile-tRNA(Ile) + 58 Leu-tRNA(Leu) + 46 Lys-tRNA(Lys) + 7 Met-tRNA(Met) + 36 Phe-tRNA(Phe) + 28 Pro-tRNA(Pro) + 46 Ser-tRNA(Ser) + 28 Thr-tRNA(Thr) + 6 Trp-tRNA(Trp) + 19 Tyr-tRNA(Tyr) + 44 Val-tRNA(Val) -> 2306 H+ + 2306 phosphate + 1153 ADP + 1153 GDP + 35 tRNA(Ala) + 25 tRNA(Arg) + 33 tRNA(Asn) + 25 tRNA(Asp) + 11 tRNA(Cys) + 11 tRNA(Gln) + 47 tRNA(Glu) + 41 tRNA(Gly) + 6 tRNA(His) + 24 tRNA(Ile) + 58 tRNA(Leu) + 46 tRNA(Lys) + 7 tRNA(Met) + 36 tRNA(Phe) + 28 tRNA(Pro) + 46 tRNA(Ser) + 28 tRNA(Thr) + 6 tRNA(Trp) + 19 tRNA(Tyr) + 44 tRNA(Val) + YLL058W_peptide  (cytoplasm)

18735. r_YLL060C_peptide_translation
   938 H2O + 469 ATP + 469 GTP + 18 Ala-tRNA(Ala) + 13 Arg-tRNA(Arg) + 7 Asn-tRNA(Asn) + 10 Asp-tRNA(Asp) + 2 Cys-tRNA(Cys) + 7 Gln-tRNA(Gln) + 18 Glu-tRNA(Glu) + 17 Gly-tRNA(Gly) + 6 His-tRNA(His) + 14 Ile-tRNA(Ile) + 24 Leu-tRNA(Leu) + 18 Lys-tRNA(Lys) + 10 Met-tRNA(Met) + 7 Phe-tRNA(Phe) + 13 Pro-tRNA(Pro) + 10 Ser-tRNA(Ser) + 12 Thr-tRNA(Thr) + 3 Trp-tRNA(Trp) + 10 Tyr-tRNA(Tyr) + 15 Val-tRNA(Val) -> 938 H+ + 938 phosphate + 469 ADP + 469 GDP + 18 tRNA(Ala) + 13 tRNA(Arg) + 7 tRNA(Asn) + 10 tRNA(Asp) + 2 tRNA(Cys) + 7 tRNA(Gln) + 18 tRNA(Glu) + 17 tRNA(Gly) + 6 tRNA(His) + 14 tRNA(Ile) + 24 tRNA(Leu) + 18 tRNA(Lys) + 10 tRNA(Met) + 7 tRNA(Phe) + 13 tRNA(Pro) + 10 tRNA(Ser) + 12 tRNA(Thr) + 3 tRNA(Trp) + 10 tRNA(Tyr) + 15 tRNA(Val) + YLL060C_peptide  (cytoplasm)

18736. r_YLL061W_peptide_translation
   2338 H2O + 1169 ATP + 1169 GTP + 44 Ala-tRNA(Ala) + 25 Arg-tRNA(Arg) + 19 Asn-tRNA(Asn) + 19 Asp-tRNA(Asp) + 17 Cys-tRNA(Cys) + 12 Gln-tRNA(Gln) + 22 Glu-tRNA(Glu) + 48 Gly-tRNA(Gly) + 8 His-tRNA(His) + 54 Ile-tRNA(Ile) + 54 Leu-tRNA(Leu) + 20 Lys-tRNA(Lys) + 17 Met-tRNA(Met) + 39 Phe-tRNA(Phe) + 21 Pro-tRNA(Pro) + 63 Ser-tRNA(Ser) + 25 Thr-tRNA(Thr) + 10 Trp-tRNA(Trp) + 26 Tyr-tRNA(Tyr) + 41 Val-tRNA(Val) -> 2338 H+ + 2338 phosphate + 1169 ADP + 1169 GDP + 44 tRNA(Ala) + 25 tRNA(Arg) + 19 tRNA(Asn) + 19 tRNA(Asp) + 17 tRNA(Cys) + 12 tRNA(Gln) + 22 tRNA(Glu) + 48 tRNA(Gly) + 8 tRNA(His) + 54 tRNA(Ile) + 54 tRNA(Leu) + 20 tRNA(Lys) + 17 tRNA(Met) + 39 tRNA(Phe) + 21 tRNA(Pro) + 63 tRNA(Ser) + 25 tRNA(Thr) + 10 tRNA(Trp) + 26 tRNA(Tyr) + 41 tRNA(Val) + YLL061W_peptide  (cytoplasm)

18737. r_YLL062C_peptide_translation
   1302 H2O + 651 ATP + 651 GTP + 15 Ala-tRNA(Ala) + 12 Arg-tRNA(Arg) + 21 Asn-tRNA(Asn) + 17 Asp-tRNA(Asp) + 4 Cys-tRNA(Cys) + 7 Gln-tRNA(Gln) + 26 Glu-tRNA(Glu) + 23 Gly-tRNA(Gly) + 8 His-tRNA(His) + 32 Ile-tRNA(Ile) + 27 Leu-tRNA(Leu) + 21 Lys-tRNA(Lys) + 8 Met-tRNA(Met) + 15 Phe-tRNA(Phe) + 17 Pro-tRNA(Pro) + 23 Ser-tRNA(Ser) + 16 Thr-tRNA(Thr) + 6 Trp-tRNA(Trp) + 12 Tyr-tRNA(Tyr) + 15 Val-tRNA(Val) -> 1302 H+ + 1302 phosphate + 651 ADP + 651 GDP + 15 tRNA(Ala) + 12 tRNA(Arg) + 21 tRNA(Asn) + 17 tRNA(Asp) + 4 tRNA(Cys) + 7 tRNA(Gln) + 26 tRNA(Glu) + 23 tRNA(Gly) + 8 tRNA(His) + 32 tRNA(Ile) + 27 tRNA(Leu) + 21 tRNA(Lys) + 8 tRNA(Met) + 15 tRNA(Phe) + 17 tRNA(Pro) + 23 tRNA(Ser) + 16 tRNA(Thr) + 6 tRNA(Trp) + 12 tRNA(Tyr) + 15 tRNA(Val) + YLL062C_peptide  (cytoplasm)